4B03 (sirno/niche_expansion_data): Valine, leucine and isoleucine degradation
Organism: an organism or community that the file does not name
7 reactions and 2 genes.
The model file names no subsystems; reactions are grouped by the subsystem or pathway that their identifiers have in BiGG, VMH, KEGG or MetaCyc, so a group may be only a fragment of its pathway.

1. 3-hydroxyacyl-CoA dehydratase (3-hydroxyisobutyryl-CoA) (mitochondria) (ECOAH12), EC 4.2.1.17
   H2O + 2-Methylprop-2-enoyl-CoA -> (S)-3-Hydroxyisobutyryl-CoA  (cytosol)

2. 2 Methylprop 2 enoyl CoA  2 Methylbut 2 enoyl CoA (ECOAH9ir), EC 4.2.1.17
   H2O + Trans-2-Methylbut-2-enoyl-CoA <-> (S)-3-Hydroxy-2-methylbutyryl-CoA  (cytosol)
   Genes: SEED_fig_6666666_336698_peg_3771

3. 3 hydroxyacyl CoA dehydrogenase  2 Methylacetoacetyl CoA (HACD9), EC 1.1.1.35
   Nicotinamide adenine dinucleotide + (S)-3-Hydroxy-2-methylbutyryl-CoA <-> H+ + Nicotinamide adenine dinucleotide - reduced + 2-Methyl-3-acetoacetyl-CoA  (cytosol)

4. 2-Methylacetyl-CoA thiolase (MACCOAT), EC 2.3.1.9
   Coenzyme A + 2-Methyl-3-acetoacetyl-CoA -> Acetyl-CoA + Propanoyl-CoA  (cytosol)

5. 2-oxoisovalerate dehydrogenase (acylating; 4-methyl-2-oxopentaoate) (OIVD1r), EC 1.2.1.25
   4-Methyl-2-oxopentanoate + Coenzyme A + Nicotinamide adenine dinucleotide -> CO2 + Nicotinamide adenine dinucleotide - reduced + Isovaleryl-CoA  (cytosol)
   Genes: SEED_fig_6666666_336698_peg_2058

6. 2-oxoisovalerate dehydrogenase (acylating; 3-methyl-2-oxobutanoate) (OIVD2), EC 1.2.1.25
   3-Methyl-2-oxobutanoate + Coenzyme A + Nicotinamide adenine dinucleotide -> CO2 + Nicotinamide adenine dinucleotide - reduced + Isobutyryl-CoA  (cytosol)
   Genes: SEED_fig_6666666_336698_peg_2058

7. 2-oxoisovalerate dehydrogenase (acylating; 3-methyl-2-oxopentanoate) (OIVD3), EC 1.2.1.25
   (S)-3-Methyl-2-oxopentanoate + Coenzyme A + Nicotinamide adenine dinucleotide -> CO2 + Nicotinamide adenine dinucleotide - reduced + 2-Methylbutanoyl-CoA  (cytosol)
   Genes: SEED_fig_6666666_336698_peg_2058